One subsystem of AGORA 1.03 Clostridium clostridioforme CM201, a genome-scale metabolic model of Clostridium clostridioforme CM201: 48 reactions and 25 genes.

1. R07384
   CMP + 2 H+ + Plasmenylethanolamine <=> 1-Alkenyl-2-acylglycerol + CDP-ethanolamine(1-)  (cytosol)
   Genes: g.32465.CDS.4272

2. CDP-glycerol polyglycerophosphate glycerophosphotransferase
   N-Acetyl-beta-D-mannosaminyl-1,4-N-acetyl-D- glucosaminyldiphosphoundecaprenol + 45 CDPglycerol <=> 45 CMP + 45 H+ + Prenol-45n teichoic acid  (cytosol)
   Genes: unknown gene

3. D-alanine-polyphosphoribitol ligase
   45 D-alanine + 45 ATP + Prenol-45n teichoic acid => 45 AMP + 45 H2O + 45 Diphosphate + Prenol-45n teichoic acid-alanine substituted  (cytosol)
   Genes: unknown gene

4. Teichoic acid D-alanine substituted export
   Peptidoglycan polymer (n-1 subunits) + Prenol-45n teichoic acid-alanine substituted <=> glycerol teichoic acid (n=45), linked, D-ala substituted + Undecaprenyl phosphate  (cytosol)
   Genes: g.32465.CDS.812 and (g.32465.CDS.740 or g.32465.CDS.2838)

5. UDP-N-acetylglucosamine:undecaprenylphosphate N-acetylglucosamine -1-phosphate transferase
   UDP-N-acetyl-alpha-D-glucosamine(2-) + Undecaprenyl phosphate => UMP + Undecaprenyl diphospho N-acetyl-glucosamine  (cytosol)
   Genes: unknown gene

6. Minor teichoic acid synthesis (n=30)
   H2O + 30 UDP-N-acetyl-D-galactosamine(2-) + 30 UDPglucose <=> minor teichoic acid (acetylgalactosamine glucose phosphate, n=30) + 30 UDP + 30 UMP  (cytosol)
   Genes: unknown gene

7. phospho-N-acetylmuramoyl-pentapeptide-transferase (gamma-glutamate), EC 2.7.8.13
   UDP-N-acetylmuramoyl-L-alanyl-gamma-D-glutamyl-L-lysyl-D-alanyl-D-alanine + Undecaprenyl phosphate => Undecaprenyl-diphospho-N-acetylmuramoyl-L-alanyl-gamma-D-glutamyl-L-lysyl-D-alanyl-D-alanine + UMP  (cytosol)
   Genes: g.32465.CDS.4272

8. UDP-N-acetylglucosamine-N-acetylmuramyl-(pentapeptide)pyrophosphoryl-undecaprenol N-acetylglucosamine transferase, EC 2.4.1.227
   Undecaprenyl-diphospho-N-acetylmuramoyl-L-alanyl-gamma-D-glutamyl-L-lysyl-D-alanyl-D-alanine + UDP-N-acetyl-alpha-D-glucosamine(2-) => H+ + Undecaprenyl-diphospho-N-acetylmuramoyl-(N-acetylglucosamine)-L-alanyl-gamma-D-glutamyl-L-lysyl-D-alanyl-D-alanine + UDP  (cytosol)
   Genes: g.32465.CDS.1155

9. glutamine synthetase (uaaGgla), EC 6.3.1.2, 6.3.5.-
   ATP + Ammonium + Undecaprenyl-diphospho-N-acetylmuramoyl-(N-acetylglucosamine)-L-alanyl-gamma-D-glutamyl-L-lysyl-D-alanyl-D-alanine => ADP + H+ + phosphate + Undecaprenyl-diphospho-N-acetylmuramoyl-(N-acetylglucosamine)-L-alanyl-D-isoglutaminyl-L-lysyl-D-alanyl-D-alanine  (cytosol)
   Genes: g.32465.CDS.321

10. phospho-N-acetylmuramoyl-pentapeptide-transferase (meso-2,6-diaminopimelate), EC 2.7.8.13
   Undecaprenyl phosphate + UDP-N-acetylmuramoyl-L-alanyl-D-glutamyl-meso-2,6-diaminopimeloyl-D-alanyl-D-alanine => Undecaprenyl-diphospho-N-acetylmuramoyl-L-alanyl-D-glutamyl-meso-2,6-diaminopimeloyl-D-alanyl-D-alanine + UMP  (cytosol)
   Genes: g.32465.CDS.4272

11. UDP-N-acetylglucosamine-N-acetylmuramyl-(pentapeptide)pyrophosphoryl-undecaprenol N-acetylglucosamine transferase, EC 2.4.1.227
   UDP-N-acetyl-alpha-D-glucosamine(2-) + Undecaprenyl-diphospho-N-acetylmuramoyl-L-alanyl-D-glutamyl-meso-2,6-diaminopimeloyl-D-alanyl-D-alanine => H+ + Undecaprenyl-diphospho-N-acetylmuramoyl-(N-acetylglucosamine)-L-ala-D-glu-meso-2,6-diaminopimeloyl-D-ala-D-ala + UDP  (cytosol)
   Genes: g.32465.CDS.1155

12. glutamine synthetase (uaagmda), EC 6.3.1.2
   ATP + Ammonium + Undecaprenyl-diphospho-N-acetylmuramoyl-(N-acetylglucosamine)-L-ala-D-glu-meso-2,6-diaminopimeloyl-D-ala-D-ala => ADP + H+ + phosphate + Undecaprenyl-diphospho-N-acetylmuramoyl-(N-acetylglucosamine)-L-alanyl-D-glutaminyl-meso-2,6-diaminopimeloyl-D-alanyl-D-alanine  (cytosol)
   Genes: g.32465.CDS.321

13. Peptidoglycan subunit synthesis
   Peptidoglycan polymer (n-1 subunits) + H+ + Undecaprenyl-diphospho-N-acetylmuramoyl-(N-acetylglucosamine)-L-ala-D-glu-meso-2,6-diaminopimeloyl-D-ala-D-ala => Peptidoglycan polymer (n subunits) + CO2 + Undecaprenyl diphosphate  (cytosol)
   Genes: g.32465.CDS.1416 or g.32465.CDS.3605 or g.32465.CDS.908

14. undecaprenyl-diphosphatase
   H2O + Undecaprenyl diphosphate => H+ + phosphate + Undecaprenyl phosphate  (cytosol)
   Genes: g.32465.CDS.5589

15. Teichoic acid glucose substituted export
   Peptidoglycan polymer (n-1 subunits) + Prenol-45n teichoic acid-glucose substituted <=> glycerol teichoic acid (n=45), linked, glucose substituted + Undecaprenyl phosphate  (cytosol)
   Genes: (g.32465.CDS.2838 or g.32465.CDS.740) and g.32465.CDS.812

16. Teichoic acid unsubstituted export
   Peptidoglycan polymer (n-1 subunits) + Prenol-45n teichoic acid <=> glycerol teichoic acid (n=45), linked, unsubstituted + Undecaprenyl phosphate  (cytosol)
   Genes: (g.32465.CDS.740 or g.32465.CDS.2838) and g.32465.CDS.812

17. Polyglycerol-phosphate alpha-glucosyltransferase
   Prenol-45n teichoic acid + 45 UDPglucose <=> 45 H+ + Prenol-45n teichoic acid-glucose substituted + 45 UDP  (cytosol)
   Genes: unknown gene

18. Ethanolamine ammonia-lyase, EC 4.3.1.7
   Ethanolamine => acetaldehyde + Ammonium  (cytosol)
   Genes: g.32465.CDS.3826

19. Ethanolamine phosphorylase
   Ethanolamine + phosphate => (2-Aminoethyl)phosphonate + Hydrogen peroxide  (cytosol)
   Genes: g.32465.CDS.5173

20. glucosamine-1-phosphate N-acetyltransferase, EC 2.3.1.157, 2.3.1.4
   Acetyl-CoA + D-Glucosamine 1-phosphate => N-Acetyl-D-glucosamine 1-phosphate + CoA + H+  (cytosol)
   Genes: 999410.3.peg.5394

21. glutamine synthetase (uaaAgld), EC 6.3.1.2
   ATP + Ammonium + Undecaprenyl-diphospho-N-acetylmuramoyl-(N-acetylglucosamine)-L-alanyl-D-glutamyl-L-lysyl-D-alanyl-D-alanine => ADP + H+ + phosphate + Undecaprenyl-diphospho-N-acetylmuramoyl-(N-acetylglucosamine)-L-alanyl-D-glutaminyl-L-lysyl-D-alanyl-D-alanine  (cytosol)
   Genes: g.32465.CDS.321

22. Hexadecanoyl(palmitoyl)-glycerol-3-phosphate O-acyltransferase
   Glycerol 3-phosphate + fa6coa,Iso-C16:0 CoA Isohexadecanoyl-CoA <=> 1-hexadecanoyl-sn-glycerol 3-phosphate + CoA  (cytosol)
   Genes: g.32465.CDS.3868 and g.32465.CDS.4926

23. isoheptadecanoyl-UDP-glucosyltransferase (monoglucosyl)
   1,2-Diisoheptadecanoyl-sn-glycerol + UDPglucose <=> H+ + Monoglucosyl-1,2 diisoheptadecanoylglycerol + UDP  (cytosol)
   Genes: unknown gene

24. isoheptadecanoyl-UDP-glucosyltransferase (diglucosyl)
   Monoglucosyl-1,2 diisoheptadecanoylglycerol + UDPglucose <=> Diglucosyl-1,2 diisoheptadecanoylglycerol + H+ + UDP  (cytosol)
   Genes: unknown gene

25. isoheptadecanoyl-lipoteichoic acid synthesis (n=24), linked, unsubstituted
   24 CDPglycerol + Diglucosyl-1,2 diisoheptadecanoylglycerol <=> 24 CMP + 24 H+ + Isoheptadecanoyllipoteichoic acid (n=24), linked, unsubstituted  (cytosol)
   Genes: unknown gene

26. Isoheptadecanoyl-lipoteichoic acid synthesis n=24 linked glucose substituted
   Isoheptadecanoyllipoteichoic acid (n=24), linked, unsubstituted + 24 UDPglucose <=> 24 H+ + Isoheptadecanoyllipoteichoic acid (n=24), linked, glucose substituted + 24 UDP  (cytosol)
   Genes: unknown gene

27. Isoheptadecanoyl-lipoteichoic acid synthesis n=24 unlinked D-alanine substituted
   24 D-alanine + 24 ATP + Isoheptadecanoyllipoteichoic acid (n=24), linked, unsubstituted => 24 AMP + 24 H2O + Isoheptadecanoyllipoteichoic acid (n=24), linked, D-alanine substituted + 24 Diphosphate  (cytosol)
   Genes: unknown gene

28. isoheptadecanoyl-lipoteichoic acid synthesis (n=24), linked, N-acetylglucosamine substituted
   Isoheptadecanoyllipoteichoic acid (n=24), linked, unsubstituted + 24 UDP-N-acetyl-alpha-D-glucosamine(2-) <=> 24 H+ + Isoheptadecanoyllipoteichoic acid (n=24), linked, N-acetyl-D-glucosamine + 24 UDP  (cytosol)
   Genes: unknown gene

29. phosphoglucosamine mutase, EC 5.4.2.10
   D-Glucosamine 1-phosphate <=> D-Glucosamine 6-phosphate  (cytosol)
   Genes: 999410.3.peg.2112 or 999410.3.peg.4192 or 999410.3.peg.923

30. Stearoyl-glycerol-3-phosphate O-acyltransferase
   Glycerol 3-phosphate + Stearoyl-CoA (n-C18:0CoA) => 1-octadecanoyl-sn-glycerol 3-phosphate + CoA  (cytosol)
   Genes: g.32465.CDS.3868 and g.32465.CDS.4926

31. Stearoyl-UDP-glucosyltransferase monoglucosyl
   1,2-Diacyl-sn-glycerol (dioctadecanoyl, n-C18:0) + UDPglucose => H+ + Monoglucosyl-1,2 distearoylglycerol + UDP  (cytosol)
   Genes: unknown gene

32. Stearoyl-UDP-glucosyltransferase diglucosyl
   Monoglucosyl-1,2 distearoylglycerol + UDPglucose => Diglucosyl-1,2 distearoylglycerol + H+ + UDP  (cytosol)
   Genes: unknown gene

33. stearoyl-lipoteichoic acid synthesis (n=24), linked, unsubstituted
   24 CDPglycerol + Diglucosyl-1,2 distearoylglycerol <=> 24 CMP + 24 H+ + Stearoyllipoteichoic acid (n=24), linked, unsubstituted  (cytosol)
   Genes: unknown gene

34. Stearoyl-lipoteichoic acsd synthesis n=24 linked glucose substituted
   Stearoyllipoteichoic acid (n=24), linked, unsubstituted + 24 UDPglucose <=> 24 H+ + Stearoyllipoteichoic acid (n=24), linked, glucose substituted + 24 UDP  (cytosol)
   Genes: unknown gene

35. Stearoyl-lipoteichoic acid synthesis n=24 unlinked D-alanine substituted
   24 D-alanine + 24 ATP + Stearoyllipoteichoic acid (n=24), linked, unsubstituted => 24 AMP + 24 H2O + 24 Diphosphate + Stearoyllipoteichoic acid (n=24), linked, D-alanine substituted  (cytosol)
   Genes: unknown gene

36. stearoyl-lipoteichoic acid synthesis (n=24), linked, N-acetylglucosamine substituted
   Stearoyllipoteichoic acid (n=24), linked, unsubstituted + 24 UDP-N-acetyl-alpha-D-glucosamine(2-) <=> 24 H+ + Stearoyllipoteichoic acid (n=24), linked, N-acetyl-D-glucosamine + 24 UDP  (cytosol)
   Genes: unknown gene

37. Tetradecanoyl-CoA(myristoyl)-glycerol-3-phosphate O-acyltransferase
   Glycerol 3-phosphate + Tetradecanoyl-CoA (n-C14:0CoA) <=> 1-tetradecanoyl-sn-glycerol 3-phosphate + CoA  (cytosol)
   Genes: g.32465.CDS.4926 and g.32465.CDS.3868

38. DTDP-4-Dehydrorhamnose 3, 5-Epimerase, EC 5.1.3.13
   dTDP-4-dehydro-6-deoxy-alpha-D-glucose(2-) => dTDP-4-dehydro-6-deoxy-L-mannose(2-)  (cytosol)
   Genes: g.32465.CDS.291

39. anteisoheptadecanoyl-lipoteichoic acid synthesis (n=24), linked, unsubstituted
   24 CDPglycerol + Diglucosyl-1,2 dianteisoheptadecanoylglycerol <=> Anteisoheptadecanoyllipoteichoic acid (n=24), linked, unsubstituted + 24 CMP + 24 H+  (cytosol)
   Genes: unknown gene

40. Anteisoheptadecanoyl-lipoteichoic acid synthesis n=24 linked glucose substituted
   Anteisoheptadecanoyllipoteichoic acid (n=24), linked, unsubstituted + 24 UDPglucose <=> Anteisoheptadecanoyllipoteichoic acid (n=24), linked, glucose substituted + 24 H+ + 24 UDP  (cytosol)
   Genes: unknown gene

41. Anteisoheptadecanoyl-lipoteichoic acid synthesis n=24 unlinked D-alanine substituted
   Anteisoheptadecanoyllipoteichoic acid (n=24), linked, unsubstituted + 24 D-alanine + 24 ATP => Anteisoheptadecanoyllipoteichoic acid (n=24), linked, D-alanine substituted + 24 AMP + 24 H2O + 24 Diphosphate  (cytosol)
   Genes: unknown gene

42. anteisoheptadecanoyl-lipoteichoic acid synthesis (n=24), linked, N-acetylglucosamine substituted
   Anteisoheptadecanoyllipoteichoic acid (n=24), linked, unsubstituted + 24 UDP-N-acetyl-alpha-D-glucosamine(2-) <=> Anteisoheptadecanoyllipoteichoic acid (n=24), linked, N-acetyl-D-glucosamine + 24 H+ + 24 UDP  (cytosol)
   Genes: unknown gene

43. UDP-N-acetylenolpyruvoylglucosamine reductase, EC 1.3.1.98
   H+ + NADPH + UDP-N-acetyl-3-O-(1-carboxyvinyl)-D-glucosamine => NADP+ + UDP-N-acetylmuramate  (cytosol)
   Genes: g.32465.CDS.3132

44. UDP-N-acetylmuramoyl-L-alanine synthetase, EC 6.3.2.8
   L-alanine + ATP + UDP-N-acetylmuramate => ADP + H+ + phosphate + UDP-N-acetylmuramoyl-L-alanine  (cytosol)
   Genes: g.32465.CDS.692

45. UDP-N-acetylmuramoyl-L-alanyl-D-glutamate synthetase, EC 6.3.2.9
   ATP + D-Glutamate + UDP-N-acetylmuramoyl-L-alanine => ADP + H+ + phosphate + UDP-N-acetylmuramoyl-L-alanyl-D-glutamate  (cytosol)
   Genes: g.32465.CDS.4351 or g.32465.CDS.1882

46. UDP-N-acetylmuramoyl-L-alanyl-D-glutamyl-meso-2,6-diaminopimelate synthetase, EC 6.3.2.13
   meso-2,6-Diaminoheptanedioate + ATP + UDP-N-acetylmuramoyl-L-alanyl-D-glutamate => ADP + H+ + phosphate + UDP-N-acetylmuramoyl-L-alanyl-D-gamma-glutamyl-meso-2,6-diaminopimelate  (cytosol)
   Genes: g.32465.CDS.3486

47. UDP-N-acetylmuramoyl-L-alanyl-D-glutamyl-meso-2,6-diaminopimeloyl-D-alanyl-D-alanine synthetase, EC 6.3.2.10
   D-Alanyl-D-alanine + ATP + UDP-N-acetylmuramoyl-L-alanyl-D-gamma-glutamyl-meso-2,6-diaminopimelate => ADP + H+ + phosphate + UDP-N-acetylmuramoyl-L-alanyl-D-glutamyl-meso-2,6-diaminopimeloyl-D-alanyl-D-alanine  (cytosol)
   Genes: g.32465.CDS.3637

48. Undecaprenyl diphosphate synthase, EC 2.5.1, 2.5.1.31, 2.5.1.
   Farnesyl diphosphate + 8 Isopentenyl diphosphate => 8 Diphosphate + Undecaprenyl diphosphate  (cytosol)
   Genes: unknown gene

Genes: g.32465.CDS.4272, g.32465.CDS.3826, g.32465.CDS.5173, 999410.3.peg.5394, g.32465.CDS.321, g.32465.CDS.3868, g.32465.CDS.4926, g.32465.CDS.1416, g.32465.CDS.3605, g.32465.CDS.908, 999410.3.peg.2112, 999410.3.peg.4192, 999410.3.peg.923, g.32465.CDS.291, g.32465.CDS.812, g.32465.CDS.740, g.32465.CDS.2838, g.32465.CDS.3486, g.32465.CDS.1155, g.32465.CDS.4351, g.32465.CDS.1882, g.32465.CDS.692, g.32465.CDS.3132, g.32465.CDS.5589, g.32465.CDS.3637

Subsystem: Cell wall biosynthesis